Streptomycin biosynthesis - Agrobacterium sp. CGMCC 11546
KEGG pathway agrc00521
Organism: Agrobacterium sp. CGMCC 11546 (Prokaryotes > Bacteria > Alphaproteobacteria > Agrobacterium)
Derived from the reference map by orthology, which does not show that the pathway is active here.
Only part of this genome's gene assignments is listed here.
Class: Metabolism > Biosynthesis of other secondary metabolites

Streptomycin is an aminocyclitol-aminoglycoside antibiotic produced by Streptomyces griseus. Streptomycin consists of aminocyclitol (streptidine), 6-deoxyhexose (streptose), and N-methyl-L-glucosamine moieties, which are formed by independent biosynthetic pathways. All of the moieties are derived from D-glucose. The streptidine moiety is synthesized via myo-inositol, which is then oxidized at C-1 and transaminated to give scyllo-inosamine. After phosphorylation, the compound is transamidinated by arginine. The same procedure is repeated at the C-3 position. The streptose moiety is made from D-glucose via a dTDP-glucose pathway. The exact biosynthetic route for the N-methyl-L-glucosamine moiety is unknown, though the biosynthetic gene cluster have been proposed.

dTDP-L-Rha biosynthesis, Glc-1P => dTDP-L-Rha (module M00793, complete in this genome)
(1) D-Glucose 1-phosphate => dTDP-glucose. dTTP + D-Glucose 1-phosphate <=> Diphosphate + dTDP-glucose (R02328, EC 2.7.7.24). Catalysed by glucose-1-phosphate thymidylyltransferase: rfbA (GSF67_16520).
(2) dTDP-glucose => dTDP-4-oxo-6-deoxy-D-glucose. dTDP-glucose <=> dTDP-4-oxo-6-deoxy-D-glucose + H2O (R06513, EC 4.2.1.46). Catalysed by dTDP-glucose 4,6-dehydratase: rfbB (GSF67_16510).
(3) dTDP-4-oxo-6-deoxy-D-glucose <=> dTDP-4-dehydro-beta-L-rhamnose (R06514, EC 5.1.3.13). Catalysed by dTDP-4-dehydrorhamnose 3,5-epimerase: rfbC (GSF67_15550), rfbC (GSF67_16505).
(4) dTDP-4-dehydro-beta-L-rhamnose => dTDP-L-rhamnose. dTDP-L-rhamnose + NADP+ <=> dTDP-4-dehydro-beta-L-rhamnose + NADPH + H+ (R02777, EC 1.1.1.133). Catalysed by dTDP-4-dehydrorhamnose reductase: rfbD (GSF67_16515).

Further reactions
1D-myo-Inositol 3-phosphate => myo-Inositol. 1D-myo-Inositol 3-phosphate + H2O <=> myo-Inositol + Orthophosphate (R01187, EC 3.1.3.25). Catalysed by myo-inositol-1(or 4)-monophosphatase: GSF67_02105.
myo-Inositol => 2,4,6/3,5-Pentahydroxycyclohexanone. myo-Inositol + NAD+ <=> 2,4,6/3,5-Pentahydroxycyclohexanone + NADH + H+ (R01183, EC 1.1.1.18). Catalysed by myo-inositol 2-dehydrogenase / D-chiro-inositol 1-dehydrogenase: GSF67_16715.

Modules complete in this genome
dTDP-L-Rha biosynthesis, Glc-1P => dTDP-L-Rha (M00793)
